# De Novo Triacylglycerol Biosynthesis TG(20:4(5Z,8Z,11Z,14Z)/14:1(9Z)/20:4(8Z,11Z,14Z,17Z)) (PW158756)

Organism: Bos taurus
Category: Metabolic
Propagated by homology from PW025668

## Description
A triglyceride (TG, triacylglycerol, TAG, or triacylglyceride) is an ester derived from glycerol and three fatty acids. Triglycerides are the main constituents of body fat in humans and other animals, as well as vegetable fat. They are also present in the blood to enable the bidirectional transference of adipose fat and blood glucose from the liver, and are a major component of human skin oils. (Wikipedia) De novo biosynthesis of triglycerides is also known as the phosphatidic acid pathway, and it is mainly associated with the liver and adipose tissue. All membrane-localized enzymes are coloured dark green in the image. First, dihydroxyacetone phosphate (or glycerone phosphate) from glycolysis is used by the cytosolic enzyme glycerol-3-phosphate dehydrogenase [NAD(+)] to synthesize sn-glycerol 3-phosphate. Second, the mitochondrial outer membrane enzyme glycerol-3-phosphate acyltransferase esterifies an acyl-group to the sn-1 position of sn-glycerol 3-phosphate to form 1-acyl-sn-glycerol 3-phosphate (lysophosphatidic acid or LPA). The next three steps are localized to the endoplasmic reticulum membrane. The enzyme 1-acyl-sn-glycerol-3-phosphate acyltransferase converts LPA into phosphatidic acid (1,2-diacyl-sn-glycerol 3-phosphate) by esterifying an acyl-group to the sn-2 position of the glycerol backbone. Next, magnesium-dependent phosphatidate phosphatase catalyzes the conversion of phosphatidic acid into diacylglycerol. Last, the enzyme diacylglycerol O-acyltransferase synthesizes triacylglycerol from diacylglycerol and a fatty acyl-CoA.

## Proteins
Glycerol-3-phosphate dehydrogenase [NAD(+)], cytoplasmic (GPD1, Q5EA88)

## Metabolites
Arachidonyl-CoA; Coenzyme A; DG(20:4(5Z,8Z,11Z,14Z)/14:1(9Z)/0:0); Dihydroxyacetone phosphate; Eicosatetraenoyl-CoA; Glycerol 3-phosphate; Hydrogen Ion; LysoPA(20:4(5Z,8Z,11Z,14Z)/0:0); Myristoleoyl-CoA; NAD; NADH; PA(20:4(5Z,8Z,11Z,14Z)/14:1(9Z)); Phosphate; TG(20:4(5Z,8Z,11Z,14Z)/14:1(9Z)/20:4(8Z,11Z,14Z,17Z)); Water

## Reactions among these elements
1. Dihydroxyacetone phosphate + NADH => Glycerol 3-phosphate + NAD; catalyst: Glycerol-3-phosphate dehydrogenase [NAD(+)], cytoplasmic (GPD1)
2. Arachidonyl-CoA + Glycerol 3-phosphate => Coenzyme A + LysoPA(20:4(5Z,8Z,11Z,14Z)/0:0); catalyst: Glycerol-3-phosphate acyltransferase (GNPAT)
3. LysoPA(20:4(5Z,8Z,11Z,14Z)/0:0) + Myristoleoyl-CoA => Coenzyme A + PA(20:4(5Z,8Z,11Z,14Z)/14:1(9Z)); catalyst: 1-Acyl-sn-glycerol-3-phosphate acyltransferase
4. PA(20:4(5Z,8Z,11Z,14Z)/14:1(9Z)) + Water => DG(20:4(5Z,8Z,11Z,14Z)/14:1(9Z)/0:0) + Phosphate; catalyst: Phosphatidate phosphatase
5. DG(20:4(5Z,8Z,11Z,14Z)/14:1(9Z)/0:0) + Eicosatetraenoyl-CoA => TG(20:4(5Z,8Z,11Z,14Z)/14:1(9Z)/20:4(8Z,11Z,14Z,17Z)) + Coenzyme A; catalyst: Diacylglycerol O-acyltransferase